A KEGG organism pathway
Organism: Candidatus Tyloplasma litorale (Prokaryotes > Bacteria > Mycoplasmatota > Tyloplasma)
Projected from a reference pathway through KEGG orthologs, so not all of it need apply to this organism.
Only part of this genome's gene assignments is listed here.

Reaction sequence 1:
(1) Glycerone phosphate <=> D-Glyceraldehyde 3-phosphate. D-Glyceraldehyde 3-phosphate <=> Glycerone phosphate (R01015, EC 5.3.1.1). Catalysed by triosephosphate isomerase (TIM): tpiA (TYPL_3670).
(2) D-Glyceraldehyde 3-phosphate <=> 3-Phospho-D-glyceroyl phosphate. D-Glyceraldehyde 3-phosphate + Orthophosphate + NAD+ <=> 3-Phospho-D-glyceroyl phosphate + NADH + H+ (R01061, EC 1.2.1.12). Catalysed by glyceraldehyde 3-phosphate dehydrogenase (phosphorylating): TYPL_3720.
(3) 3-Phospho-D-glyceroyl phosphate <=> 3-Phospho-D-glycerate. ATP + 3-Phospho-D-glycerate <=> ADP + 3-Phospho-D-glyceroyl phosphate (R01512, EC 2.7.2.3). Catalysed by phosphoglycerate kinase: pgk (TYPL_3680).
(4) 3-Phospho-D-glycerate <=> 2-Phospho-D-glycerate. 2-Phospho-D-glycerate <=> 3-Phospho-D-glycerate (R01518, EC 5.4.2.12). Catalysed by 2,3-bisphosphoglycerate-independent phosphoglycerate mutase: gpmI (TYPL_3650).
(5) 2-Phospho-D-glycerate <=> Phosphoenolpyruvate. 2-Phospho-D-glycerate <=> Phosphoenolpyruvate + H2O (R00658, EC 4.2.1.11). Catalysed by enolase 1/2/3: eno (TYPL_3610).
(6) Phosphoenolpyruvate => Pyruvate. ATP + Pyruvate <=> ADP + Phosphoenolpyruvate (R00200, EC 2.7.1.40). Catalysed by pyruvate kinase: TYPL_3590.

Reaction sequence 2 (genes listed for only part of it):
(1) D-Ribulose 5-phosphate + Formaldehyde <=> D-arabino-Hex-3-ulose 6-phosphate. Reaction R05338.
(2) D-arabino-Hex-3-ulose 6-phosphate <=> D-Fructose 6-phosphate. Reaction R05339.
(3) D-Fructose 6-phosphate <=> D-Fructose 1,6-bisphosphate. ATP + D-Fructose 6-phosphate <=> ADP + D-Fructose 1,6-bisphosphate (R00756, EC 2.7.1.11). Catalysed by 6-phosphofructokinase 1: pfkA (TYPL_3600).
(4) D-Fructose 1,6-bisphosphate <=> D-Glyceraldehyde 3-phosphate. D-Fructose 1,6-bisphosphate <=> Glycerone phosphate + D-Glyceraldehyde 3-phosphate (R01068, EC 4.1.2.13). Catalysed by fructose-bisphosphate aldolase, class II: fbaA (TYPL_0370).

Further reactions:
* L-Methionine => S-Adenosyl-L-methionine. Orthophosphate + Diphosphate + S-Adenosyl-L-methionine <=> ATP + L-Methionine + H2O (R00177, EC 2.5.1.6). Catalysed by S-adenosylmethionine synthetase: metK (TYPL_2330).
* D-Ribose 5-phosphate => 5-Phospho-alpha-D-ribose 1-diphosphate. ATP + D-Ribose 5-phosphate <=> AMP + 5-Phospho-alpha-D-ribose 1-diphosphate (R01049, EC 2.7.6.1). Catalysed by ribose-phosphate pyrophosphokinase: prs (TYPL_4990).
* L-Aspartate => L-Asparagine. ATP + L-Aspartate + Ammonia <=> AMP + Diphosphate + L-Asparagine (R00483, EC 6.3.1.1). Catalysed by aspartate--ammonia ligase: TYPL_0580.
* Glycine <=> L-Serine. 5,10-Methylenetetrahydrofolate + Glycine + H2O <=> Tetrahydrofolate + L-Serine (R00945, EC 2.1.2.1). Catalysed by glycine hydroxymethyltransferase: glyA (TYPL_4940).

Name of this pathway: Biosynthesis of amino acids - Candidatus Tyloplasma litorale
KEGG pathway tll01230
Class: Pathway map

This map presents a modular architecture of the biosynthesis pathways of twenty amino acids, which may be viewed as consisting of the core part and its extensions. The core part is the KEGG module for conversion of three-carbon compounds from glyceraldehyde-3P to pyruvate, together with the pathways around serine and glycine. This KEGG module is the most conserved one in the KEGG MODULE database and is found in almost all the completely sequenced genomes. The extensions are the pathways containing the reaction modules RM001, RM033, RM032, and RM002 for biosynthesis of branched-chain amino acids (left) and basic amino acids (bottom), and the pathways for biosynthesis of histidine and aromatic amino acids (top right). It is interesting to note that the so-called essential amino acids that cannot be synthesized in human and other organisms generally appear in these extensions. Furthermore, the bottom extension of basic amino acids appears to be most divergent containing multiple pathways for lysine biosynthesis and multiple gene sets for arginine biosynthesis.

Modules complete in this genome:
* Glycolysis, core module involving three-carbon compounds (M00002)
* PRPP biosynthesis, ribose-5P => PRPP (M00005)
